A KEGG organism pathway
Organism: Bradyrhizobium sp. RDM4 (Prokaryotes > Bacteria > Alphaproteobacteria > Bradyrhizobium)
The steps and any description are KEGG's general ones. This genome's genes are matched to them by orthology.
Only part of this genome's gene assignments is listed here.

## Reactions
- 2-Oxo-2,3-dihydrofuran-5-acetate => 3-Oxoadipate. 2-Oxo-2,3-dihydrofuran-5-acetate + H2O <=> 3-Oxoadipate (R02991, EC 3.1.1.24). Catalysed by 3-oxoadipate enol-lactonase: pcaD (ACKN7S_23405).
- 3,4-Dihydroxybenzoate => 3-Carboxy-cis,cis-muconate. 3,4-Dihydroxybenzoate + Oxygen <=> 3-Carboxy-cis,cis-muconate (R01631, EC 1.13.11.3). Catalysed by protocatechuate 3,4-dioxygenase, alpha subunit: pcaG (ACKN7S_10140), pcaG (ACKN7S_39440); protocatechuate 3,4-dioxygenase, beta subunit: pcaH (ACKN7S_10135), pcaH (ACKN7S_39445).
- 4-Hydroxybenzoate => 3,4-Dihydroxybenzoate. 4-Hydroxybenzoate + Oxygen + NADPH + H+ <=> 3,4-Dihydroxybenzoate + NADP+ + H2O (R01298, EC 1.14.13.2). Catalysed by p-hydroxybenzoate 3-monooxygenase: pobA (ACKN7S_12065), pobA (ACKN7S_39425).
- 1-Hydroxymethylnaphthalene => 1-Naphthaldehyde. 1-Hydroxymethylnaphthalene + NAD+ <=> 1-Naphthaldehyde + NADH + H+ (R06917, EC 1.1.1.1). Catalysed by S-(hydroxymethyl)glutathione dehydrogenase / alcohol dehydrogenase: ACKN7S_11780.
- (2-Naphthyl)methanol => 2-Naphthaldehyde. (2-Naphthyl)methanol + NAD+ <=> 2-Naphthaldehyde + NADH + H+ (R06927, EC 1.1.1.1). Catalysed by S-(hydroxymethyl)glutathione dehydrogenase / alcohol dehydrogenase: ACKN7S_11780.

Name of this pathway: Degradation of aromatic compounds - Bradyrhizobium sp. RDM4
KEGG pathway brar01220
Class: Pathway map

Microorganisms are known to be capable of degrading diverse chemical substances including man-made chemicals in the environment that are mostly aromatic compounds. This diagram illustrates combination patterns of reaction modules for biodegradation of aromatic compounds, consisting of three main types of ring dihydroxylation modules, followed by meta- or ortho-cleavage modules, together with an optional preprocessing module for converting methyl group to carboxyl group on the aromatic ring.
